One subsystem of SRR9206155.asm1 (Gibbons-Lab/2021_microbiome_course_data), a genome-scale metabolic model of an organism or community that the file does not name: 7 reactions and 4 genes.
The model file names no subsystems; reactions are grouped by the subsystem or pathway that their identifiers have in BiGG, VMH, KEGG or MetaCyc, so a group may be only a fragment of its pathway.

- ATP + Benzoate + CoA + 4 H+ -> AMP + Benzoyl-CoA + Diphosphate in the cytosol. Benzoate CoA ligase (EC 6.2.1.25), encoded by k141_27_84.
- CoA + 4 H+ + O-Succinylbenzoyl-CoA <-> Benzoyl-CoA + Succinyl-CoA in the cytosol. Benzoylsuccinyl-CoA thiolase, no gene assigned.
- Benzoate + 4 H+ + Succinyl-CoA <-> Benzoyl-CoA + Succinate in the cytosol. Succinyl:benzoate CoA transferase, encoded by k141_72_79.
- 4-Hydroxybenzoate + Succinyl-CoA <-> 4 hydroxybenoyl CoA + Succinate in the cytosol. Succinyl:4-hydroxybenzoate CoA transferase, encoded by k141_72_79.
- 4-Hydroxybenzoate + ATP + CoA -> 4 hydroxybenoyl CoA + AMP + Diphosphate in the cytosol. 4-hydroxybenzoate--coenzyme A ligase (EC 6.2.1.27), encoded by k141_27_84.
- Fumarate + Toluene <-> Benzylsuccinate in the cytosol. Benzylsuccinate synthase (EC 4.1.99.11), encoded by k141_82_18.
- (Hydroxymethylphenyl)succinyl-CoA + NAD+ <-> H+ + NADH + O-Succinylbenzoyl-CoA in the cytosol. 2-[hydroxy(phenyl)methyl]-succinyl-CoA dehydrogenase, encoded by k141_48_25.

Subsystem: Aromatic Compound degradation